# Cardiolipin Biosynthesis CL(16:0/16:1(9Z)/16:0/18:4(6Z,9Z,12Z,15Z)) (SMP0301666, PW307309)

Organism: Mus musculus
Category: Metabolite Pathway / Metabolic
Propagated by homology from PW225339

## Reactions among these elements
1. Dihydroxyacetone phosphate + NADH => Glycerol 3-phosphate + NAD; catalyst: Glycerol-3-phosphate dehydrogenase [NAD(+)], cytoplasmic (Gpd1)

## Proteins
Glycerol-3-phosphate dehydrogenase [NAD(+)], cytoplasmic (Gpd1, P13707); Glycerol-3-phosphate dehydrogenase [NAD(+)], cytoplasmic (Gpd1, Q5DTS5); 1-Acyl-sn-glycerol-3-phosphate acyltransferase epsilon (Agpat5, Q9D1E8); 1-acyl-sn-glycerol-3-phosphate acyltransferase epsilon (Agpat5, Q8CGN6); Phosphatidate cytidylyltransferase 2 (Cds2, Q99L43); Phosphatidate cytidylyltransferase 2 (Cds2, Q6NSU1); CDP-diacylglycerol--glycerol-3-phosphate 3-phosphatidyltransferase, mitochondrial (Pgs1, Q8BHF7); CDP-diacylglycerol--glycerol-3-phosphate 3-phosphatidyltransferase, mitochondrial (Pgs1, Q8R4R7); Phosphatidylglycerophosphatase and protein-tyrosine phosphatase 1 (Ptpmt1, Q66GT5); Phosphatidylglycerophosphatase and protein-tyrosine phosphatase 1 (Ptpmt1, Q9D622); Glycerol-3-phosphate acyltransferase; Cardiolipin synthase

## Genes in the diagram
Gpam, Crls1

## Metabolites
CDP-DG(14:0/14:0); CDP-DG(16:0/14:0); Coenzyme A; Cytidine monophosphate; Cytidine triphosphate; Dihydroxyacetone phosphate; Glycerol 3-phosphate; Hydrogen Ion; LysoPA(16:0/0:0); NAD; NADH; Oleoyl-CoA; PA(16:0/14:0); PG(16:0/16:0); PGP(16:0/14:0); Phosphate; Pyrophosphate; Tetradecanoyl-CoA ; Water

## Description
Cardiolipin (CL) is an important component of the inner mitochondrial membrane where it constitutes about 20% of the total lipid composition. It is essential for the optimal function of numerous enzymes that are involved in mitochondrial energy metabolism (Wikipedia). Cardiolipin biosynthesis occurs mainly in the mitochondria, but there also exists an alternative synthesis route for CDP-diacylglycerol that takes place in the endoplasmic reticulum. This second route may supplement this pathway. All membrane-localized enzymes are coloured dark green in the image. First, dihydroxyacetone phosphate (or glycerone phosphate) from glycolysis is used by the cytosolic enzyme glycerol-3-phosphate dehydrogenase [NAD(+)] to synthesize sn-glycerol 3-phosphate. Second, the mitochondrial outer membrane enzyme glycerol-3-phosphate acyltransferase esterifies an acyl-group to the sn-1 position of sn-glycerol 3-phosphate to form 1-acyl-sn-glycerol 3-phosphate (lysophosphatidic acid or LPA). Third, the enzyme 1-acyl-sn-glycerol-3-phosphate acyltransferase converts LPA into phosphatidic acid (PA or 1,2-diacyl-sn-glycerol 3-phosphate) by esterifying an acyl-group to the sn-2 position of the glycerol backbone. PA is then transferred to the inner mitochondrial membrane to continue cardiolipin synthesis. Fourth, magnesium-dependent phosphatidate cytidylyltransferase catalyzes the conversion of PA into CDP-diacylglycerol. Fifth, CDP-diacylglycerol--glycerol-3-phosphate 3-phosphatidyltransferase synthesizes phosphatidylglycerophosphate (PGP). Sixth, phosphatidylglycerophosphatase and protein-tyrosine phosphatase dephosphorylates PGP to form phosphatidylglycerol (PG). Last, cardiolipin synthase catalyzes the synthesis of cardiolipin by transferring a phosphatidyl group from a second CDP-diacylglycerol to PG. It requires a divalent metal cation cofactor.

## References
PMID 3027100, PMID 3755721, PMID 3015943, PMID 1721057, PMID 16682971, PMID 16141072